One subsystem of 180_genome (pavan-kumar-s/community_modelling), a genome-scale metabolic model of an organism or community that the file does not name: 3 reactions and 2 genes.

reaction | equation | compartment | EC | gene rule | PMID
1-O-Sinapoyl-beta-D-glucose:(S)-malate O-sinapoyltransferase | L-Malate + 1-O-Sinapoyl-beta-D-glucose ⇌ D-Glucose + Sinapoyl malate | cytosol | 2.3.1.92 | NODE_1_1664651_1663479 or NODE_1_477156_478349 | -
1-O-Sinapoyl-beta-D-glucose:(S)-malate O-sinapoyltransferase | L-Malate + 1-O-Sinapoyl-beta-D-glucose ⇌ beta-D-Glucose + Sinapoyl malate | cytosol | 2.3.1.92 | NODE_1_1664651_1663479 or NODE_1_477156_478349 | -
1-O-Sinapoyl-beta-D-glucose:(S)-malate O-sinapoyltransferase | L-Malate + 1-O-Sinapoyl-beta-D-glucose ⇌ Sinapoyl malate + ALPHA-D-GLUCOSE | cytosol | 2.3.1.92 | NODE_1_1664651_1663479 or NODE_1_477156_478349 | -

Subsystem: sinapate ester biosynthesis